xylitol degradation in an organism or community that the file does not name
Subsystem of GCA_001025215.1 (dienerlab/2026_strain_course), a genome-scale metabolic model of an organism or community that the file does not name. It holds 3 reactions and 3 genes.

1. Xylitol:NAD+ 2-oxidoreductase (D-xylulose-forming) (rxn01385_c0), EC 1.1.1.9
   NAD + Xylitol ⇌ H+ + NADH + D-Lyxulose  (cytosol)
   Genes: AP012330_1_322

2. ATP:D-xylulose 5-phosphotransferase (rxn01199_c0), EC 2.7.1.17
   ATP + D-Lyxulose → H+ + ADP + D-Xylulose5-phosphate  (cytosol)
   Genes: AP012330_1_446 or AP012330_1_463

3. xylitol:NAD oxidoreductase (rxn04064_c0), EC 1.1.1.9
   NAD + Xylitol ⇌ H+ + NADH + L-Lyxulose  (cytosol)
   Genes: AP012330_1_322

Genes: AP012330_1_446, AP012330_1_463, AP012330_1_322